Fatty acid elongation in Streptococcus salivarius (strain CCHSS3)
Subsystem of Path2Models BMID000000141087, a genome-scale metabolic model of Streptococcus salivarius (strain CCHSS3). It holds 2 reactions and 3 genes.
The model assigns no subsystems; reactions are grouped by the KEGG pathway of their KEGG reaction, so a group may be only a fragment of its pathway. Arrows are two-way because the pipeline did not curate directions.

1. (S)-Hydroxydecanoyl-CoA hydro-lyase (MNXR1868_i), EC 4.2.1.17, 4.2.1.74
   H2O + trans-dec-2-enoyl-CoA ⇌ (S)-3-hydroxydecanoyl-CoA  (intracellular)
   Genes: MetaCyc_GI6B_393_MONOMER or MetaCyc_GI6B_394_MONOMER

2. Palmitoyl-CoA hydrolase (MNXR1988_i), EC 3.1.2.2, 3.1.2.22
   H2O + palmitoyl-CoA ⇌ H(+) + palmitate + CoA  (intracellular)
   Genes: MetaCyc_GI6B_244_MONOMER

Genes: MetaCyc_GI6B_393_MONOMER, MetaCyc_GI6B_394_MONOMER, MetaCyc_GI6B_244_MONOMER